Peptidoglycan biosynthesis - Cyanobacterium sp. IPPAS B-1200
KEGG pathway cyr00550
Organism: Cyanobacterium sp. IPPAS B-1200 (Prokaryotes > Bacteria > Cyanobacteriota > Cyanobacterium)
Derived from the reference map by orthology, which does not show that the pathway is active here.
Only part of this genome's gene assignments is listed here.
Class: Metabolism > Glycan biosynthesis and metabolism

Peptidoglycan is a macromolecule made of long aminosugar strands cross-linked by short peptides. It forms the cell wall in bacteria surrounding the cytoplasmic membrane. The glycan strands are typically comprised of repeating N-acetylglucosamine (GlcNAc) and N-acetylmuramic acid (MurNAc) disaccharides. Each MurNAc is linked to a peptide of three to five amino acid residues. Disaccharide subunits are first assembled on the cytoplasmic side of the bacterial membrane on a polyisoprenoid anchor (lipid I and II). Polymerization of disaccharide subunits by transglycosylases and cross-linking of glycan strands by transpeptidases occur on the other side of the membrane. Bacterial cell wall biosynthesis inhibitors form a major class of antibiotics.

Reactions:
* UDP-N-acetyl-alpha-D-glucosamine => UDP-N-acetyl-3-(1-carboxyvinyl)-D-glucosamine. Phosphoenolpyruvate + UDP-N-acetyl-alpha-D-glucosamine <=> UDP-N-acetyl-3-(1-carboxyvinyl)-D-glucosamine + Orthophosphate (R00660, EC 2.5.1.7). Catalysed by UDP-N-acetylglucosamine 1-carboxyvinyltransferase: murA (A5482_010495).
* UDP-N-acetyl-3-(1-carboxyvinyl)-D-glucosamine => UDP-N-acetylmuramate. UDP-N-acetylmuramate + NAD+ <=> UDP-N-acetyl-3-(1-carboxyvinyl)-D-glucosamine + NADH + H+ (R03191, EC 1.3.1.98). Catalysed by UDP-N-acetylmuramate dehydrogenase: murB (A5482_002230).
* UDP-N-acetylmuramate => UDP-N-acetylmuramoyl-L-alanine. ATP + UDP-N-acetylmuramate + L-Alanine <=> ADP + Orthophosphate + UDP-N-acetylmuramoyl-L-alanine (R03193, EC 6.3.2.8). Catalysed by UDP-N-acetylmuramate--alanine ligase: murC (A5482_002225).
* UDP-N-acetylmuramoyl-L-alanine => UDP-N-acetylmuramoyl-L-alanyl-D-glutamate. ATP + UDP-N-acetylmuramoyl-L-alanine + D-Glutamate <=> ADP + Orthophosphate + UDP-N-acetylmuramoyl-L-alanyl-D-glutamate (R02783, EC 6.3.2.9). Catalysed by UDP-N-acetylmuramoylalanine--D-glutamate ligase: murD (A5482_008895).
* UDP-N-acetylmuramoyl-L-alanyl-gamma-D-glutamyl-L-lysine + D-Alanyl-D-alanine => UDPMurNAc(oyl-L-Ala-D-gamma-Glu-L-Lys-D-Ala-D-Ala). ATP + UDP-N-acetylmuramoyl-L-alanyl-gamma-D-glutamyl-L-lysine + D-Alanyl-D-alanine <=> ADP + Orthophosphate + UDPMurNAc(oyl-L-Ala-D-gamma-Glu-L-Lys-D-Ala-D-Ala) (R04573, EC 6.3.2.10). Catalysed by UDP-N-acetylmuramoyl-tripeptide--D-alanyl-D-alanine ligase: A5482_003920.
* UDPMurNAc(oyl-L-Ala-D-gamma-Glu-L-Lys-D-Ala-D-Ala) + di-trans,poly-cis-Undecaprenyl phosphate => MurAc(oyl-L-Ala-D-gamma-Glu-L-Lys-D-Ala-D-Ala)-diphospho-undecaprenol. UDPMurNAc(oyl-L-Ala-D-gamma-Glu-L-Lys-D-Ala-D-Ala) + di-trans,poly-cis-Undecaprenyl phosphate <=> UMP + MurAc(oyl-L-Ala-D-gamma-Glu-L-Lys-D-Ala-D-Ala)-diphospho-undecaprenol (R05629, EC 2.7.8.13). Catalysed by phospho-N-acetylmuramoyl-pentapeptide-transferase: mraY (A5482_004520).
* MurAc(oyl-L-Ala-D-gamma-Glu-L-Lys-D-Ala-D-Ala)-diphospho-undecaprenol => Undecaprenyl-diphospho-N-acetylmuramoyl-(N-acetylglucosamine)-L-alanyl-gamma-D-glutamyl-L-lysyl-D-alanyl-D-alanine. MurAc(oyl-L-Ala-D-gamma-Glu-L-Lys-D-Ala-D-Ala)-diphospho-undecaprenol + UDP-N-acetyl-alpha-D-glucosamine <=> Undecaprenyl-diphospho-N-acetylmuramoyl-(N-acetylglucosamine)-L-alanyl-gamma-D-glutamyl-L-lysyl-D-alanyl-D-alanine + UDP (R05662, EC 2.4.1.227). Catalysed by UDP-N-acetylglucosamine--N-acetylmuramyl-(pentapeptide) pyrophosphoryl-undecaprenol N-acetylglucosamine transferase: murG (A5482_009620).
* UDP-N-acetylmuramoyl-L-alanyl-gamma-D-glutamyl-meso-2,6-diaminopimelate + D-Alanyl-D-alanine => UDP-N-acetylmuramoyl-L-alanyl-D-glutamyl-6-carboxy-L-lysyl-D-alanyl-D-alanine. ATP + UDP-N-acetylmuramoyl-L-alanyl-gamma-D-glutamyl-meso-2,6-diaminopimelate + D-Alanyl-D-alanine <=> ADP + Orthophosphate + UDP-N-acetylmuramoyl-L-alanyl-D-glutamyl-6-carboxy-L-lysyl-D-alanyl-D-alanine (R04617, EC 6.3.2.10). Catalysed by UDP-N-acetylmuramoyl-tripeptide--D-alanyl-D-alanine ligase: A5482_003920.
* UDP-N-acetylmuramoyl-L-alanyl-D-glutamyl-6-carboxy-L-lysyl-D-alanyl-D-alanine + di-trans,poly-cis-Undecaprenyl phosphate => Undecaprenyl-diphospho-N-acetylmuramoyl-L-alanyl-D-glutamyl-meso-2,6-diaminopimeloyl-D-alanyl-D-alanine. UDP-N-acetylmuramoyl-L-alanyl-D-glutamyl-6-carboxy-L-lysyl-D-alanyl-D-alanine + di-trans,poly-cis-Undecaprenyl phosphate <=> UMP + Undecaprenyl-diphospho-N-acetylmuramoyl-L-alanyl-D-glutamyl-meso-2,6-diaminopimeloyl-D-alanyl-D-alanine (R05630, EC 2.7.8.13). Catalysed by phospho-N-acetylmuramoyl-pentapeptide-transferase: mraY.
* Undecaprenyl-diphospho-N-acetylmuramoyl-L-alanyl-D-glutamyl-meso-2,6-diaminopimeloyl-D-alanyl-D-alanine => Undecaprenyl-diphospho-N-acetylmuramoyl-(N-acetylglucosamine)-L-alanyl-D-glutamyl-meso-2,6-diaminopimeloyl-D-alanyl-D-alanine. Undecaprenyl-diphospho-N-acetylmuramoyl-L-alanyl-D-glutamyl-meso-2,6-diaminopimeloyl-D-alanyl-D-alanine + UDP-N-acetyl-alpha-D-glucosamine <=> Undecaprenyl-diphospho-N-acetylmuramoyl-(N-acetylglucosamine)-L-alanyl-D-glutamyl-meso-2,6-diaminopimeloyl-D-alanyl-D-alanine + UDP (R05032, EC 2.4.1.227). Catalysed by UDP-N-acetylglucosamine--N-acetylmuramyl-(pentapeptide) pyrophosphoryl-undecaprenol N-acetylglucosamine transferase: murG.
* UDP-N-acetyl-3-(1-carboxyvinyl)-D-glucosamine => UDP-N-acetylmuramate. UDP-N-acetylmuramate + NADP+ <=> UDP-N-acetyl-3-(1-carboxyvinyl)-D-glucosamine + NADPH + H+ (R03192, EC 1.3.1.98). Catalysed by UDP-N-acetylmuramate dehydrogenase: murB.

Other genes on the map:
* mrdA (A5482_000570): penicillin-binding protein 2 [K05515; EC 3.4.16.4]
* rodA (A5482_010655): peptidoglycan glycosyltransferase [K05837; EC 2.4.99.28]
